One subsystem of Generated by homology with MetaCyc database (JunGeng/Microbiota-D3), a genome-scale metabolic model of Coprobacillus cateniformis: 3 reactions and 7 genes.

reaction | equation | compartment | EC | gene rule | PMID
glucokinase;alpha-D-glucopyranose 6-kinase;ATP:D-glucose 6-phosphotransferase;hexokinase | ATP + D-Glucose → ADP + D-glucose-6-phosphate + H+ | system | 2.7.1.1, 2.7.1.2 | HMPREF0273_RS0107645 or HMPREF0273_RS0104795 or HMPREF0273_RS0114525 or HMPREF0273_RS0115890 or HMPREF0273_RS0112695 | -
phosphoglucomutase;alpha-phosphoglucomutase | alpha-D-glucopyranose 1-phosphate ⇌ D-glucose-6-phosphate | system | 5.4.2.2 | WP_117768927.1 | -
amylomaltase;maltotriose alpha-1,4-glucanotransferase;maltotriose 4-alpha-glucanotransferase;maltotriose alpha-1,4-D-glucanotransferase | D-Glucose + maltotetraose ⇌ Maltose + maltotriose | system | 2.4.1.25 | malQ | -

Genes: HMPREF0273_RS0107645, HMPREF0273_RS0104795, HMPREF0273_RS0114525, HMPREF0273_RS0115890, HMPREF0273_RS0112695, malQ, WP_117768927.1

Subsystem: glycogen degradation I